One subsystem of SRR9220022.asm1 (Gibbons-Lab/2021_microbiome_course_data), a genome-scale metabolic model of an organism or community that the file does not name: 7 reactions and 1 gene.
The model file names no subsystems; reactions are grouped by the subsystem or pathway that their identifiers have in BiGG, VMH, KEGG or MetaCyc, so a group may be only a fragment of its pathway.

reaction | equation | compartment | EC | gene rule | PMID
Acetamide transport, extracellular | Acetamide [extracellular space] -> Acetamide [cytosol] | several | - | - | -
Release of biotin across the basolatral membrane | Biotin [cytosol] <-> Biotin [extracellular space] | several | - | k141_847_87 | -
DH23t | 2,3-Dihydroxybenzoate [cytosol] + H+ [cytosol] -> 2,3-dihydroxybenzoate [extracellular space] | several | - | - | -
DHPt | 4,5-dihydroxy-2,3-pentanedione [cytosol] -> 4,5-dihydroxy-2,3-pentanedione [extracellular space] | several | - | - | -
HAMt | Hydroxylamine [extracellular space] -> Hydroxylamine [cytosol] | several | - | - | -
IBTOLt | Isobutanol [cytosol] -> Isobutanol [extracellular space] | several | - | - | -
IVALt | Isovalerate [cytosol] -> Isovalerate [extracellular space] | several | - | - | -

Subsystem: Transport of unknown mechanism